10-cis-heptadecenoyl-CoA degradation (yeast) in an organism or community that the file does not name
Subsystem of 382_genome (pavan-kumar-s/community_modelling), a genome-scale metabolic model of an organism or community that the file does not name. It holds 24 reactions and 6 genes.

reaction | equation | compartment | EC | gene rule | PMID
rxn00598_c0: Succinyl-CoA:acetyl-CoA C-acyltransferase | CoA + 3-Oxoadipyl-CoA -> Acetyl-CoA + Succinyl-CoA | cytosol | 2.3.1.16 | NODE_1_1004369_1003062 or NODE_1_2610242_2609082 or NODE_1_875269_876444 or NODE_1_1499623_1498448 | -
rxn00676_c0: acetyl-CoA:propanoyl-CoA 2-C-acetyltransferase | Acetyl-CoA + Propionyl-CoA <-> CoA + 2-Methylacetoacetyl-CoA | cytosol | 2.3.1.16 | NODE_1_1004369_1003062 or NODE_1_2610242_2609082 or NODE_1_875269_876444 or NODE_1_1499623_1498448 | -
rxn00874_c0: butanoyl-CoA:acetyl-CoA C-butanoyltransferase | Acetyl-CoA + Butyryl-CoA <-> CoA + 3-Oxohexanoyl-CoA | cytosol | 2.3.1.16, 2.3.1.9 | NODE_1_2610242_2609082 or NODE_1_1004369_1003062 or NODE_1_875269_876444 or NODE_1_1499623_1498448 | -
rxn02680_c0: Octanoyl-CoA:acetyl-CoA C-acyltransferase | Acetyl-CoA + Octanoyl-CoA <-> CoA + 3-Oxodecanoyl-CoA | cytosol | 2.3.1.16 | NODE_1_1004369_1003062 or NODE_1_2610242_2609082 or NODE_1_875269_876444 or NODE_1_1499623_1498448 | -
rxn02804_c0: myristoyl-CoA:acetylCoA C-myristoyltransferase | Acetyl-CoA + Myristoyl-CoA <-> CoA + 3-Oxopalmitoyl-CoA | cytosol | 2.3.1.16 | NODE_1_1004369_1003062 or NODE_1_2610242_2609082 or NODE_1_875269_876444 or NODE_1_1499623_1498448 | -
rxn03243_c0: Decanoyl-CoA:acetyl-CoA C-acyltransferase | Acetyl-CoA + Decanoyl-CoA <-> CoA + 3-Oxododecanoyl-CoA | cytosol | 2.3.1.16 | NODE_1_1004369_1003062 or NODE_1_2610242_2609082 or NODE_1_875269_876444 or NODE_1_1499623_1498448 | -
rxn03248_c0: Hexanoyl-CoA:acetyl-CoA C-acyltransferase | Acetyl-CoA + Hexanoyl-CoA <-> CoA + 3-Oxooctanoyl-CoA | cytosol | 2.3.1.16 | NODE_1_1004369_1003062 or NODE_1_2610242_2609082 or NODE_1_875269_876444 or NODE_1_1499623_1498448 | -
rxn03796_c0: rxn03796 | CoA + Benzoyl acetyl-CoA <-> H+ + Acetyl-CoA + Benzoyl-CoA | cytosol | 2.3.1.16 | NODE_1_1004369_1003062 or NODE_1_2610242_2609082 or NODE_1_875269_876444 or NODE_1_1499623_1498448 | -
rxn05831_c0: Acyl-CoA:acetyl-CoA C-acyltransferase | Acetyl-CoA + Acyl-CoA <-> CoA + 3-Oxoacyl-CoA | cytosol | 2.3.1.16 | NODE_1_1004369_1003062 or NODE_1_2610242_2609082 or NODE_1_875269_876444 or NODE_1_1499623_1498448 | -
rxn06510_c0: Lauroyl-CoA:acetyl-CoA C-acyltransferase | Acetyl-CoA + Lauroyl-CoA <-> CoA + 3-Oxotetradecanoyl-CoA | cytosol | 2.3.1.16 | NODE_1_1004369_1003062 or NODE_1_2610242_2609082 or NODE_1_875269_876444 or NODE_1_1499623_1498448 | -
rxn07681_c0: rxn07681 | Acetyl-CoA + OPC6-CoA <-> CoA + 3-Oxo-OPC8-CoA | cytosol | 2.3.1.16 | NODE_1_1004369_1003062 or NODE_1_2610242_2609082 or NODE_1_875269_876444 or NODE_1_1499623_1498448 | -
rxn07685_c0: rxn07685 | Acetyl-CoA + OPC4-CoA <-> CoA + 3-Oxo-OPC6-CoA | cytosol | 2.3.1.16 | NODE_1_1004369_1003062 or NODE_1_2610242_2609082 or NODE_1_875269_876444 or NODE_1_1499623_1498448 | -
rxn07689_c0: rxn07689 | Acetyl-CoA + (+)-7-Isojasmonic acid CoA <-> CoA + 3-Oxo-OPC4-CoA | cytosol | 2.3.1.16 | NODE_1_1004369_1003062 or NODE_1_2610242_2609082 or NODE_1_875269_876444 or NODE_1_1499623_1498448 | -
rxn07727_c0: rxn07727 | Acetyl-CoA + (4Z,7Z,10Z,13Z,16Z,19Z)-Docosahexaenoyl-CoA <-> CoA + (6Z,9Z,12Z,15Z,18Z,21Z)-3-Oxotetracosahexa-6,9,12,15,18,21-enoyl-CoA | cytosol | 2.3.1.16 | NODE_1_1004369_1003062 or NODE_1_2610242_2609082 or NODE_1_875269_876444 or NODE_1_1499623_1498448 | -
rxn07743_c0: rxn07743 | Acetyl-CoA + (4Z,7Z,10Z,13Z,16Z)-Docosapentaenoyl-CoA <-> CoA + (6Z,9Z,12Z,15Z,18Z)-3-Oxotetracosapenta-6,9,12,15,18-enoyl-CoA | cytosol | 2.3.1.16 | NODE_1_1004369_1003062 or NODE_1_2610242_2609082 or NODE_1_875269_876444 or NODE_1_1499623_1498448 | -
rxn07880_c0: 7-methyl-3-oxo-6-octenoyl-CoA:acetyl-CoA C-acyltransferase | CoA + 7-Methyl-3-oxo-6-octenoyl-CoA <-> Acetyl-CoA + 5-Methylhex-4-enoyl-CoA | cytosol | 2.3.1.16 | NODE_1_1004369_1003062 or NODE_1_2610242_2609082 or NODE_1_875269_876444 or NODE_1_1499623_1498448 | -
rxn07884_c0: 3-methylcrotonyl-CoA:acetyl-CoA C-acyltransferase | CoA + 5-Methyl-3-oxo-4-hexenoyl-CoA <-> H+ + Acetyl-CoA + Dimethylacryloyl-CoA | cytosol | 2.3.1.16 | NODE_1_1004369_1003062 or NODE_1_2610242_2609082 or NODE_1_875269_876444 or NODE_1_1499623_1498448 | -
rxn02869_c0: 3-cis-Dodecenoyl-CoA delta3-cis-delta2-trans-isomerase | (3Z)-Dodecenoyl-CoA <-> H+ + (2E)-Dodecenoyl-CoA | cytosol | 5.3.3.8 | NODE_1_2612441_2610255 or NODE_1_1003059_1000918 | -
rxn03254_c0: cis,cis-3,6-Dodecadienoyl-CoA delta3-cis-delta2-trans-isomerase | cis,cis-3,6-Dodecadienoyl-CoA <-> trans,cis-Lauro-2,6-dienoyl-CoA | cytosol | 5.3.3.8 | NODE_1_2612441_2610255 or NODE_1_1003059_1000918 | -
rxn03288_c0: acetyl-CoA C-acyltransferase, putative / 3-ketoacyl-CoA thiolase, putative | CoA + 3alpha,7alpha-Dihydroxy-5beta-24-oxocholestanoyl-CoA -> Propionyl-CoA + Chenodeoxyglycocholoyl-CoA | cytosol | 2.3.1.16 | NODE_1_1004369_1003062 or NODE_1_2610242_2609082 or NODE_1_875269_876444 or NODE_1_1499623_1498448 | -
rxn08706_c0: hexadecenoyl-coa cis-trans isomerization | Hexadecenoyl-CoA -> H+ + (2E)-Hexadecenoyl-CoA | cytosol | 5.3.3.8 | NODE_1_2612441_2610255 or NODE_1_1003059_1000918 | -
rxn08767_c0: 3-ketoacyl-CoA thiolase | CoA + 3-Oxostearoyl-CoA -> H+ + Acetyl-CoA + Palmitoyl-CoA | cytosol | 2.3.1.16 | NODE_1_1004369_1003062 or NODE_1_2610242_2609082 or NODE_1_875269_876444 or NODE_1_1499623_1498448 | -
rxn09038_c0: Octadecenoyl-coa cis-trans isomerization | Octadecenoyl-CoA -> (2E)-Octadecenoyl-CoA | cytosol | 5.3.3.8 | NODE_1_2612441_2610255 or NODE_1_1003059_1000918 | -
rxn09288_c0: tetradecenoyl-coa cis-trans isomerization | Tetradecenoyl-CoA -> H+ + (2E)-Tetradecenoyl-CoA | cytosol | 5.3.3.8 | NODE_1_2612441_2610255 or NODE_1_1003059_1000918 | -

Genes: NODE_1_1004369_1003062, NODE_1_2610242_2609082, NODE_1_875269_876444, NODE_1_1499623_1498448, NODE_1_2612441_2610255, NODE_1_1003059_1000918